Glycerolipid metabolism - Nocardioides sp. TF02-7
KEGG pathway nof00561
Organism: Nocardioides sp. TF02-7 (Prokaryotes > Bacteria > Actinomycetota > Nocardioides)
The steps and any description are KEGG's general ones. This genome's genes are matched to them by orthology.
Only part of this genome's gene assignments is listed here.
Class: Metabolism > Lipid metabolism

[Reactions]
D-Glycerate => 2-Phospho-D-glycerate. D-Glycerate + ATP <=> 2-Phospho-D-glycerate + ADP (R08572, EC 2.7.1.165). Catalysed by glycerate 2-kinase: MF408_18950.
